One subsystem of Path2Models BMID000000140259, a genome-scale metabolic model of Bacillus amyloliquefaciens LL3: 1 reaction and 1 gene.
The model assigns no subsystems; reactions are grouped by the KEGG pathway of their KEGG reaction, so a group may be only a fragment of its pathway. Arrows are two-way because the pipeline did not curate directions.

reaction | equation | compartment | EC | gene rule | PMID
delta2-isopentenyl-diphosphate:tRNA isopentenyltransferase | Dimethylallyl diphosphate + polynucleotide ⇌ diphosphate(3-) + tRNA containing 6-isopentenyladenosine | intracellular | 2.5.1.75, 2.5.1.8 | LL3_01893 | -

Subsystem: Zeatin biosynthesis